Inositol phosphate metabolism in Enterococcus sp GMD4E
Subsystem of AGORA2 Enterococcus sp GMD4E, a genome-scale metabolic model of Enterococcus sp GMD4E, version 2.01. It holds 3 reactions and 1 gene.

1. Myo-Inositol 1-Phosphatase, EC 3.1.3.25
   H2O + 1D-myo-inositol 1-phosphate(2-) => myo-inositol + phosphate  (cytosol)
   Genes: GMD4E_RS20090
   Rhea 27673; KEGG R01185; MetaNetX MNXR101570

2. Myo-Inositol 3-Phosphatase, EC 3.1.3.25
   H2O + 1D-myo-inositol 3-phosphate(2-) => myo-inositol + phosphate  (cytosol)
   Genes: GMD4E_RS20090
   Rhea 30742; KEGG R01187; MetaNetX MNXR101574

3. Myo-Inositol 4-Phosphatase, EC 3.1.3.25
   H2O + 1D-myo-inositol 4-phosphate(2-) => myo-inositol + phosphate  (cytosol)
   Genes: GMD4E_RS20090
   Rhea 30738; KEGG R01186; MetaNetX MNXR101579